Nucleotide metabolism - Streptomyces alfalfae
KEGG pathway ssia01232
Organism: Streptomyces alfalfae (Prokaryotes > Bacteria > Actinomycetota > Streptomyces)
Projected from a reference pathway through KEGG orthologs, so not all of it need apply to this organism.
Class: Pathway map

## Deoxyribonucleotide biosynthesis, ADP/GDP/CDP/UDP => dATP/dGTP/dCTP/dUTP (module M00053, complete in this genome)
(1) ADP => dADP. dADP + Thioredoxin disulfide + H2O <=> Thioredoxin + ADP (R02017, EC 1.17.4.1). Catalysed by ribonucleoside-diphosphate reductase alpha chain: A7J05_10050, A7J05_12550; ribonucleoside-diphosphate reductase beta chain: A7J05_12555.
(2) dADP <=> dATP. ATP + dADP <=> ADP + dATP (R01137, EC 2.7.4.6). Catalysed by nucleoside-diphosphate kinase: A7J05_24025.
(3) New starting compound: GDP => dGDP. dGDP + Thioredoxin disulfide + H2O <=> GDP + Thioredoxin (R02019, EC 1.17.4.1). Catalysed by ribonucleoside-diphosphate reductase alpha chain: A7J05_10050, A7J05_12550; ribonucleoside-diphosphate reductase beta chain: A7J05_12555.
(4) dGDP <=> dGTP. ATP + dGDP <=> ADP + dGTP (R01857, EC 2.7.4.6). Catalysed by nucleoside-diphosphate kinase: A7J05_24025.
(5) New starting compound: CDP => dCDP. dCDP + Thioredoxin disulfide + H2O <=> Thioredoxin + CDP (R02024, EC 1.17.4.1). Catalysed by ribonucleoside-diphosphate reductase alpha chain: A7J05_10050, A7J05_12550; ribonucleoside-diphosphate reductase beta chain: A7J05_12555.
(6) dCDP <=> dCTP. ATP + dCDP <=> ADP + dCTP (R02326, EC 2.7.4.6). Catalysed by nucleoside-diphosphate kinase: A7J05_24025.
(7) New starting compound: UDP <=> dUDP. dUDP + Thioredoxin disulfide + H2O <=> Thioredoxin + UDP (R02018, EC 1.17.4.1). Catalysed by ribonucleoside-diphosphate reductase alpha chain: A7J05_10050, A7J05_12550; ribonucleoside-diphosphate reductase beta chain: A7J05_12555.
(8) dUDP <=> dUTP. ATP + dUDP <=> ADP + dUTP (R02331, EC 2.7.4.6). Catalysed by nucleoside-diphosphate kinase: A7J05_24025.

## Pyrimidine deoxyribonucleotide biosynthesis, UDP => dTTP (module M00938, complete in this genome)
(1) UDP <=> dUDP. Reaction R02018 (A7J05_10050, A7J05_12550, A7J05_12555), as in step 7 of module M00053.
(2) dUDP <=> dUTP. Reaction R02331 (A7J05_24025), as in step 8 of module M00053.
(3) dUTP => dUMP. dUTP + H2O <=> dUMP + Diphosphate (R02100, EC 3.6.1.23). Catalysed by dUTP diphosphatase: A7J05_09700.
(4) dUMP => dTMP. 5,10-Methylenetetrahydrofolate + dUMP + NADPH + H+ <=> Tetrahydrofolate + dTMP + NADP+ (R06613, EC 2.1.1.148). Catalysed by thymidylate synthase (FAD): A7J05_10340.
(5) dTMP => dTDP. ATP + dTMP <=> ADP + dTDP (R02094, EC 2.7.4.9). Catalysed by dTMP kinase: A7J05_16625.
(6) dTDP <=> dTTP. ATP + dTDP <=> ADP + dTTP (R02093, EC 2.7.4.6). Catalysed by nucleoside-diphosphate kinase: A7J05_24025.

## Guanine ribonucleotide biosynthesis, IMP => GDP,GTP (module M00050, complete in this genome)
(1) IMP => Xanthosine 5'-phosphate. IMP + NAD+ + H2O <=> Xanthosine 5'-phosphate + NADH + H+ (R01130, EC 1.1.1.205). Catalysed by IMP dehydrogenase: A7J05_14725, A7J05_14730.
(2) Xanthosine 5'-phosphate => GMP. ATP + Xanthosine 5'-phosphate + Ammonia <=> AMP + Diphosphate + GMP (R01230, EC 6.3.5.2). Catalysed by GMP synthase (glutamine-hydrolysing): A7J05_14650. Alternatively: ATP + Xanthosine 5'-phosphate + L-Glutamine + H2O <=> AMP + Diphosphate + GMP + L-Glutamate (R01231, EC 6.3.5.2). Catalysed by GMP synthase (glutamine-hydrolysing): A7J05_14650.
(3) GMP <=> GDP. ATP + GMP <=> ADP + GDP (R00332, EC 2.7.4.8). Catalysed by guanylate kinase: A7J05_29685.
(4) GDP <=> GTP. ATP + GDP <=> ADP + GTP (R00330, EC 2.7.4.6). Catalysed by nucleoside-diphosphate kinase: A7J05_24025.

## Pyrimidine ribonucleotide biosynthesis, UMP => UDP/UTP,CDP/CTP (module M00052, complete in this genome)
(1) UMP <=> UDP. ATP + UMP <=> ADP + UDP (R00158, EC 2.7.4.22). Catalysed by uridylate kinase: A7J05_10735.
(2) UDP <=> UTP. ATP + UDP <=> ADP + UTP (R00156, EC 2.7.4.6). Catalysed by nucleoside-diphosphate kinase: A7J05_24025.
(3) UTP => CTP. ATP + UTP + Ammonia <=> ADP + Orthophosphate + CTP (R00571, EC 6.3.4.2). Catalysed by CTP synthase: A7J05_28095. Alternatively: ATP + UTP + L-Glutamine + H2O <=> ADP + Orthophosphate + CTP + L-Glutamate (R00573, EC 6.3.4.2). Catalysed by CTP synthase: A7J05_28095.
(4) CTP <=> CDP. ATP + CDP <=> ADP + CTP (R00570, EC 2.7.4.6). Catalysed by nucleoside-diphosphate kinase: A7J05_24025.

## Adenine ribonucleotide degradation, AMP => Urate (module M00958, complete in this genome)
(1) AMP => IMP. Reaction R00181. No gene is listed for this step.
(2) IMP => Inosine. IMP + H2O <=> Inosine + Orthophosphate (R01126, EC 3.1.3.5). Catalysed by 5'-nucleotidase: A7J05_19130; 5'-nucleotidase: A7J05_22625.
(3) From the substrate of step 1: AMP => Adenosine. AMP + H2O <=> Adenosine + Orthophosphate (R00183, EC 3.1.3.5). Catalysed by 5'-nucleotidase: A7J05_19130; 5'-nucleotidase: A7J05_22625.
(4) Adenosine => Inosine. Adenosine + H2O <=> Inosine + Ammonia (R01560, EC 3.5.4.4). Catalysed by adenosine deaminase: A7J05_14110, A7J05_15150; purine-nucleoside/S-methyl-5'-thioadenosine phosphorylase / adenosine deaminase: A7J05_26480.
(5) Inosine <=> Hypoxanthine. Inosine + Orthophosphate <=> Hypoxanthine + alpha-D-Ribose 1-phosphate (R01863, EC 2.4.2.1). Catalysed by purine-nucleoside phosphorylase: A7J05_14035; purine-nucleoside/S-methyl-5'-thioadenosine phosphorylase / adenosine deaminase: A7J05_26480.
(6) Hypoxanthine => Xanthine. Hypoxanthine + NAD+ + H2O <=> Xanthine + NADH + H+ (R01768, EC 1.17.1.4). Catalysed by xanthine dehydrogenase YagR molybdenum-binding subunit: A7J05_02240, A7J05_31795; xanthine dehydrogenase YagS FAD-binding subunit: A7J05_02235, A7J05_31790; xanthine dehydrogenase small subunit: A7J05_35000; xanthine dehydrogenase large subunit: A7J05_34995; xanthine dehydrogenase YagT iron-sulfur-binding subunit: A7J05_02230, A7J05_31785.
(7) Xanthine => Urate. Xanthine + NAD+ + H2O <=> Urate + NADH + H+ (R02103, EC 1.17.1.4). Catalysed by xanthine dehydrogenase YagR molybdenum-binding subunit: A7J05_02240, A7J05_31795; xanthine dehydrogenase YagS FAD-binding subunit: A7J05_02235, A7J05_31790; xanthine dehydrogenase small subunit: A7J05_35000; xanthine dehydrogenase large subunit: A7J05_34995; xanthine dehydrogenase YagT iron-sulfur-binding subunit: A7J05_02230, A7J05_31785.

## Adenine ribonucleotide biosynthesis, IMP => ADP,ATP (module M00049, complete in this genome)
(1) IMP => N6-(1,2-Dicarboxyethyl)-AMP. GTP + IMP + L-Aspartate <=> GDP + Orthophosphate + N6-(1,2-Dicarboxyethyl)-AMP (R01135, EC 6.3.4.4). Catalysed by adenylosuccinate synthase: A7J05_17160.
(2) N6-(1,2-Dicarboxyethyl)-AMP => AMP. N6-(1,2-Dicarboxyethyl)-AMP <=> Fumarate + AMP (R01083, EC 4.3.2.2). Catalysed by adenylosuccinate lyase: A7J05_32015.
(3) AMP <=> ADP. ATP + AMP <=> 2 ADP (R00127, EC 2.7.4.3). Catalysed by adenylate kinase: A7J05_14925.
(4) ADP <=> ATP. ATP + NDP <=> ADP + Nucleoside triphosphate (R00331, EC 2.7.4.6). Catalysed by nucleoside-diphosphate kinase: A7J05_24025.

## Guanine ribonucleotide degradation, GMP => Urate (module M00959, complete in this genome)
(1) GMP => Guanosine. GMP + H2O <=> Guanosine + Orthophosphate (R01227, EC 3.1.3.5). Catalysed by 5'-nucleotidase: A7J05_19130; 5'-nucleotidase: A7J05_22625.
(2) Guanosine <=> Guanine. Guanosine + Orthophosphate <=> Guanine + alpha-D-Ribose 1-phosphate (R02147, EC 2.4.2.1). Catalysed by purine-nucleoside phosphorylase: A7J05_14035; purine-nucleoside/S-methyl-5'-thioadenosine phosphorylase / adenosine deaminase: A7J05_26480.
(3) Guanine => Xanthine. Guanine + H2O <=> Xanthine + Ammonia (R01676, EC 3.5.4.3). Catalysed by guanine deaminase: A7J05_22515.
(4) Xanthine => Urate. Reaction R02103 (A7J05_02240, A7J05_31795, A7J05_02235, A7J05_31790, A7J05_35000, A7J05_34995, A7J05_02230, A7J05_31785), as in step 7 of module M00958.

## Further reactions
* Adenine <=> AMP. AMP + Diphosphate <=> Adenine + 5-Phospho-alpha-D-ribose 1-diphosphate (R00190, EC 2.4.2.7). Catalysed by adenine phosphoribosyltransferase: A7J05_29520.
* Adenine => Hypoxanthine. Adenine + H2O <=> Hypoxanthine + Ammonia (R01244, EC 3.5.4.2). Catalysed by adenine deaminase: A7J05_24340.
* Hypoxanthine => IMP. IMP + Diphosphate <=> Hypoxanthine + 5-Phospho-alpha-D-ribose 1-diphosphate (R01132, EC 2.4.2.8). Catalysed by hypoxanthine phosphoribosyltransferase: A7J05_16315.
* GMP => IMP. IMP + Ammonia + NADP+ <=> GMP + NADPH + H+ (R01134, EC 1.7.1.7). Catalysed by GMP reductase: A7J05_29740.
* dGTP => Deoxyguanosine. dGTP + H2O <=> Deoxyguanosine + Triphosphate (R01856, EC 3.1.5.1). Catalysed by dGTPase: A7J05_24690.
* dGMP => Deoxyguanosine. dGMP + H2O <=> Deoxyguanosine + Orthophosphate (R01968, EC 3.1.3.5). Catalysed by 5'-nucleotidase: A7J05_19130; 5'-nucleotidase: A7J05_22625.
* Deoxyguanosine <=> Guanine. Deoxyguanosine + Orthophosphate <=> Guanine + 2-Deoxy-D-ribose 1-phosphate (R01969, EC 2.4.2.1). Catalysed by purine-nucleoside phosphorylase: A7J05_14035.
* Guanine => GMP. GMP + Diphosphate <=> Guanine + 5-Phospho-alpha-D-ribose 1-diphosphate (R01229, EC 2.4.2.8). Catalysed by hypoxanthine phosphoribosyltransferase: A7J05_16315.
* dGMP <=> dGDP. ATP + dGMP <=> ADP + dGDP (R02090, EC 2.7.4.8). Catalysed by guanylate kinase: A7J05_29685.
* Cytosine => Uracil. Cytosine + H2O <=> Uracil + Ammonia (R00974, EC 3.5.4.1). Catalysed by cytosine/creatinine deaminase: A7J05_15195.
* Uracil => UMP. UMP + Diphosphate <=> Uracil + 5-Phospho-alpha-D-ribose 1-diphosphate (R00966, EC 2.4.2.9). Catalysed by uracil phosphoribosyltransferase: A7J05_18540; pyrimidine operon attenuation protein / uracil phosphoribosyltransferase: A7J05_29640.
* UMP => Uridine. UMP + H2O <=> Uridine + Orthophosphate (R00963, EC 3.1.3.5). Catalysed by 5'-nucleotidase: A7J05_19130; 5'-nucleotidase: A7J05_22625.
* Uridine => Uracil. Uridine + H2O <=> Uracil + D-Ribose (R01080, EC 3.2.2.3). Catalysed by inosine/uridine nucleosidase: rihB (A7J05_02395).
* Uridine <=> Uracil. Uridine + Orthophosphate <=> Uracil + alpha-D-Ribose 1-phosphate (R01876, EC 2.4.2.3). Catalysed by uridine phosphorylase: A7J05_28745.
* CMP => Cytidine. CMP + H2O <=> Cytidine + Orthophosphate (R00511, EC 3.1.3.5). Catalysed by 5'-nucleotidase: A7J05_19130; 5'-nucleotidase: A7J05_22625.
* CMP <=> CDP. ATP + CMP <=> ADP + CDP (R00512, EC 2.7.4.25). Catalysed by CMP/dCMP kinase: A7J05_28160.
* Cytidine => Uridine. Cytidine + H2O <=> Uridine + Ammonia (R01878, EC 3.5.4.5). Catalysed by cytidine deaminase: A7J05_14150.
* dUMP => dUDP. ATP + dUMP <=> ADP + dUDP (R02098, EC 2.7.4.9). Catalysed by dTMP kinase: A7J05_16625.
* dUMP => Deoxyuridine. dUMP + H2O <=> Deoxyuridine + Orthophosphate (R02102, EC 3.1.3.5). Catalysed by 5'-nucleotidase: A7J05_19130; 5'-nucleotidase: A7J05_22625.
* Deoxyuridine => dUMP. ATP + Deoxyuridine <=> ADP + dUMP (R02099, EC 2.7.1.21). Catalysed by thymidine kinase: A7J05_09775.
* dCMP => Deoxycytidine. dCMP + H2O <=> Deoxycytidine + Orthophosphate (R01664, EC 3.1.3.5). Catalysed by 5'-nucleotidase: A7J05_19130; 5'-nucleotidase: A7J05_22625.
* dCMP <=> dCDP. ATP + dCMP <=> ADP + dCDP (R01665, EC 2.7.4.25). Catalysed by CMP/dCMP kinase: A7J05_28160.
* Deoxycytidine => Deoxyuridine. Deoxycytidine + H2O <=> Deoxyuridine + Ammonia (R02485, EC 3.5.4.5). Catalysed by cytidine deaminase: A7J05_14150.
* dCTP => dUTP. dCTP + H2O <=> dUTP + Ammonia (R02325, EC 3.5.4.13). Catalysed by dCTP deaminase: A7J05_17365.
* dTMP => Thymidine. dTMP + H2O <=> Thymidine + Orthophosphate (R01569, EC 3.1.3.5). Catalysed by 5'-nucleotidase: A7J05_19130; 5'-nucleotidase: A7J05_22625.
* Thymidine => dTMP. ATP + Thymidine <=> ADP + dTMP (R01567, EC 2.7.1.21). Catalysed by thymidine kinase: A7J05_09775.
* Thymidine <=> Thymine. Thymidine + Orthophosphate <=> Thymine + 2-Deoxy-D-ribose 1-phosphate (R01570, EC 2.4.2.4). Catalysed by thymidine phosphorylase: A7J05_14145.
* dTTP => dTMP. dTTP + H2O <=> dTMP + Diphosphate (R11323, EC 3.6.1.-). Catalysed by nucleoside triphosphate pyrophosphatase: A7J05_14000.
* Inosine => Hypoxanthine. Inosine + H2O <=> Hypoxanthine + D-Ribose (R01770, EC 3.2.2.2). Catalysed by inosine/uridine nucleosidase: rihB.
* Adenosine <=> AMP. ATP + Adenosine <=> ADP + AMP (R00185, EC 2.7.1.20). Catalysed by adenosine kinase: A7J05_26085.
* Adenosine <=> Adenine. Adenosine + Orthophosphate <=> Adenine + alpha-D-Ribose 1-phosphate (R01561, EC 2.4.2.1). Catalysed by purine-nucleoside phosphorylase: A7J05_14035; purine-nucleoside/S-methyl-5'-thioadenosine phosphorylase / adenosine deaminase: A7J05_26480.
* Xanthine => Xanthosine 5'-phosphate. Xanthosine 5'-phosphate + Diphosphate <=> Xanthine + 5-Phospho-alpha-D-ribose 1-diphosphate (R02142, EC 2.4.2.8). Catalysed by hypoxanthine phosphoribosyltransferase: A7J05_16315.
* Xanthosine 5'-phosphate => Xanthosine. Xanthosine 5'-phosphate + H2O <=> Xanthosine + Orthophosphate (R02719, EC 3.1.3.5). Catalysed by 5'-nucleotidase: A7J05_19130; 5'-nucleotidase: A7J05_22625.
* Xanthosine <=> Xanthine. Xanthosine + Orthophosphate <=> Xanthine + alpha-D-Ribose 1-phosphate (R02297, EC 2.4.2.1). Catalysed by purine-nucleoside phosphorylase: A7J05_14035.
* UTP => UMP. UTP + H2O <=> UMP + Diphosphate (R00662, EC 3.6.1.-). Catalysed by nucleoside triphosphate pyrophosphatase: A7J05_14000.
* CTP => CMP. CTP + H2O <=> CMP + Diphosphate (R00515, EC 3.6.1.-). Catalysed by nucleoside triphosphate pyrophosphatase: A7J05_14000.
* XTP => Xanthosine 5'-phosphate. XTP + H2O <=> Xanthosine 5'-phosphate + Diphosphate (R02720, EC 3.6.1.66). Catalysed by XTP/dITP diphosphohydrolase: A7J05_22415.
* dIDP <=> dITP. ATP + dIDP <=> ADP + dITP (R03530, EC 2.7.4.6). Catalysed by nucleoside-diphosphate kinase: A7J05_24025.
* dITP => 2'-Deoxyinosine 5'-phosphate. dITP + H2O <=> 2'-Deoxyinosine 5'-phosphate + Diphosphate (R03531, EC 3.6.1.66). Catalysed by XTP/dITP diphosphohydrolase: A7J05_22415.
* 2'-Deoxyinosine 5'-phosphate => Deoxyinosine. 2'-Deoxyinosine 5'-phosphate + H2O <=> Deoxyinosine + Orthophosphate (R12958, EC 3.1.3.5). Catalysed by 5'-nucleotidase: A7J05_19130; 5'-nucleotidase: A7J05_22625.
* Deoxyinosine <=> Hypoxanthine. Deoxyinosine + Orthophosphate <=> Hypoxanthine + 2-Deoxy-D-ribose 1-phosphate (R02748, EC 2.4.2.1). Catalysed by purine-nucleoside phosphorylase: A7J05_14035.
* IDP <=> ITP. ATP + IDP <=> ADP + ITP (R00722, EC 2.7.4.6). Catalysed by nucleoside-diphosphate kinase: A7J05_24025.
* dAMP <=> dADP. ATP + dAMP <=> ADP + dADP (R01547, EC 2.7.4.3). Catalysed by adenylate kinase: A7J05_14925.
* dAMP => Deoxyadenosine. dAMP + H2O <=> Deoxyadenosine + Orthophosphate (R02088, EC 3.1.3.5). Catalysed by 5'-nucleotidase: A7J05_19130; 5'-nucleotidase: A7J05_22625.
* Deoxyadenosine => Deoxyinosine. Deoxyadenosine + H2O <=> Deoxyinosine + Ammonia (R02556, EC 3.5.4.4). Catalysed by adenosine deaminase: A7J05_14110, A7J05_15150.
* Deoxyadenosine <=> Adenine. Deoxyadenosine + Orthophosphate <=> Adenine + 2-Deoxy-D-ribose 1-phosphate (R02557, EC 2.4.2.1). Catalysed by purine-nucleoside phosphorylase: A7J05_14035.

## Modules complete in this genome
* Adenine ribonucleotide biosynthesis, IMP => ADP,ATP (M00049)
* Guanine ribonucleotide biosynthesis, IMP => GDP,GTP (M00050)
* Pyrimidine ribonucleotide biosynthesis, UMP => UDP/UTP,CDP/CTP (M00052)
* Deoxyribonucleotide biosynthesis, ADP/GDP/CDP/UDP => dATP/dGTP/dCTP/dUTP (M00053)
* Pyrimidine deoxyribonucleotide biosynthesis, UDP => dTTP (M00938)
* Guanine ribonucleotide degradation, GMP => Urate (M00959)
* Adenine ribonucleotide degradation, AMP => Urate (M00958)
